Path2Models BMID000000140793: Fatty acid degradation
Organism: Methylibium petroleiphilum (strain PM1)
37 reactions and 41 genes.
The model assigns no subsystems; reactions are grouped by the KEGG pathway of their KEGG reaction, so a group may be only a fragment of its pathway. Arrows are two-way because the pipeline did not curate directions.

- H(+) + crotonoyl-CoA(4-) + FADH2 ⇌ H(+) + butanoyl-CoA + FAD in the intracellular. Butanoyl-CoA:oxygen 2-oxidoreductase (EC 1.3.3.6, 1.3.8.1, 1.3.8.7, 1.3.99.-, 1.3.99.2, 1.3.99.3), encoded by Mpe_A1777 or Mpe_A1953.
- CoA + 3-oxohexanoyl-CoA ⇌ acetyl-CoA(4-) + butanoyl-CoA in the intracellular. butanoyl-CoA:acetyl-CoA C-butanoyltransferase (EC 2.3.1.155, 2.3.1.16, 2.3.1.9), encoded by Mpe_A1536 or Mpe_A1776 or Mpe_A1869 or Mpe_A3367 or Mpe_A0416 or Mpe_A0879.
- CoA + 3-oxooctanoyl-CoA ⇌ acetyl-CoA(4-) + hexanoyl-CoA in the intracellular. Hexanoyl-CoA:acetyl-CoA C-acyltransferase (EC 2.3.1.155, 2.3.1.16, 2.3.1.9), encoded by Mpe_A0416 or Mpe_A0879.
- CoA + 3-oxodecanoyl-CoA ⇌ acetyl-CoA(4-) + octanoyl-CoA(4-) in the intracellular. Octanoyl-CoA:acetyl-CoA C-acyltransferase (EC 2.3.1.155, 2.3.1.16, 2.3.1.9), encoded by Mpe_A0416 or Mpe_A0879.
- CoA + 3-oxolauroyl-CoA ⇌ acetyl-CoA(4-) + decanoyl-CoA in the intracellular. Decanoyl-CoA:acetyl-CoA C-acyltransferase (EC 2.3.1.155, 2.3.1.16, 2.3.1.9), encoded by Mpe_A0416 or Mpe_A0879.
- CoA + 3-oxotetradecanoyl-CoA ⇌ acetyl-CoA(4-) + lauroyl-CoA(4-) in the intracellular. Lauroyl-CoA:acetyl-CoA C-acyltransferase (EC 2.3.1.155, 2.3.1.16, 2.3.1.9), encoded by Mpe_A0416 or Mpe_A0879.
- CoA + 3-oxopalmitoyl-CoA(4-) ⇌ acetyl-CoA(4-) + myristoyl-CoA(4-) in the intracellular. myristoyl-CoA:acetylCoA C-myristoyltransferase (EC 2.3.1.155, 2.3.1.16, 2.3.1.9), encoded by Mpe_A0416 or Mpe_A0879.
- CoA + acetoacetyl-CoA(4-) ⇌ 2 acetyl-CoA(4-) in the intracellular. Acetyl-CoA:acetyl-CoA C-acetyltransferase (EC 2.3.1.16, 2.3.1.9), encoded by Mpe_A1536 or Mpe_A1776 or Mpe_A1869 or Mpe_A3367.
- H(+) + myristoyl-CoA(4-) + FAD ⇌ H(+) + FADH2 + trans-tetradec-2-enoyl-CoA in the intracellular. Tetradecanoyl-CoA:(acceptor) 2,3-oxidoreductase (EC 1.3.3.6, 1.3.8.7, 1.3.8.8, 1.3.8.9, 1.3.99.-, 1.3.99.13, 1.3.99.3), encoded by Mpe_A1953.
- H2O + trans-tetradec-2-enoyl-CoA ⇌ (S)-3-hydroxytetradecanoyl-CoA in the intracellular. (S)-3-Hydroxytetradecanoyl-CoA hydro-lyase (EC 4.2.1.17, 4.2.1.74), encoded by Mpe_A0597.
- H(+) + NADH(2-) + 3-oxotetradecanoyl-CoA ⇌ (S)-3-hydroxytetradecanoyl-CoA + NAD(+) in the intracellular. (S)-3-Hydroxytetradecanoyl-CoA:NAD+ oxidoreductase (EC 1.1.1.211, 1.1.1.35), encoded by Mpe_A0417 or Mpe_A1775.
- H(+) + NADH(2-) + acetoacetyl-CoA(4-) ⇌ (S)-3-hydroxybutanoyl-CoA(4-) + NAD(+) in the intracellular. (S)-3-Hydroxybutanoyl-CoA:NAD+ oxidoreductase (EC 1.1.1.157, 1.1.1.211, 1.1.1.35), encoded by Mpe_A0417 or Mpe_A1775 or Mpe_A0880 or Mpe_A0900 or Mpe_B0547.
- H2O + crotonoyl-CoA(4-) ⇌ (S)-3-hydroxybutanoyl-CoA(4-) in the intracellular. (S)-3-Hydroxybutanoyl-CoA hydro-lyase (EC 4.2.1.-, 4.2.1.116, 4.2.1.17, 4.2.1.55), encoded by Mpe_A0597 or Mpe_A2659 or MetaCyc_GHBE_3723_MONOMER.
- H(+) + NADH(2-) + 3-oxohexanoyl-CoA ⇌ (S)-3-hydroxyhexanoyl-CoA + NAD(+) in the intracellular. (S)-hydroxyhexanoyl-CoA:NAD+ oxidoreductase (EC 1.1.1.211, 1.1.1.35), encoded by Mpe_A0417 or Mpe_A1775.
- H2O + trans-hex-2-enoyl-CoA ⇌ (S)-3-hydroxyhexanoyl-CoA in the intracellular. (S)-Hydroxyhexanoyl-CoA hydro-lyase (EC 4.2.1.-, 4.2.1.17, 4.2.1.74), encoded by Mpe_A0597.
- H(+) + NADH(2-) + 3-oxooctanoyl-CoA ⇌ (S)-3-hydroxyoctanoyl-CoA + NAD(+) in the intracellular. (S)-hydroxyoctanoyl-CoA:NAD+ oxidoreductase (EC 1.1.1.211, 1.1.1.35), encoded by Mpe_A0417 or Mpe_A1775.
- H2O + trans-oct-2-enoyl-CoA ⇌ (S)-3-hydroxyoctanoyl-CoA in the intracellular. (S)-Hydroxyoctanoyl-CoA hydro-lyase (EC 4.2.1.17, 4.2.1.74), encoded by Mpe_A0597.
- H(+) + NADH(2-) + 3-oxodecanoyl-CoA ⇌ (S)-3-hydroxydecanoyl-CoA + NAD(+) in the intracellular. (S)-hydroxydecanoyl-CoA:NAD+ oxidoreductase (EC 1.1.1.211, 1.1.1.35), encoded by Mpe_A0417 or Mpe_A1775.
- H2O + trans-dec-2-enoyl-CoA ⇌ (S)-3-hydroxydecanoyl-CoA in the intracellular. (S)-Hydroxydecanoyl-CoA hydro-lyase (EC 4.2.1.17, 4.2.1.74), encoded by Mpe_A0597 or MetaCyc_GHBE_3723_MONOMER.
- H(+) + 2 a reduced rubredoxin + NAD(+) ⇌ NADH(2-) + 2 an oxidized rubredoxin in the intracellular. rubredoxin:NAD+ oxidoreductase (EC 1.18.1.1, 1.18.1.3, 1.18.1.4), encoded by Mpe_A3669 or Mpe_A0951 or Mpe_B0597 or MetaCyc_GHBE_3714_MONOMER.
- A + dioxygen + a reduced rubredoxin ⇌ H2O + an oxidized rubredoxin + a primary alcohol in the intracellular. Alkane,reduced-rubredoxin:oxygen 1-oxidoreductase (EC 1.14.15.3), encoded by Mpe_B0606.
- H2O + an oxidized rubredoxin + omega-hydroxy fatty acid ⇌ dioxygen + a reduced rubredoxin + fatty acid anion in the intracellular. Fatty acid,reduced rubredoxin:oxygen oxidoreductase (omega-hydroxylating) (EC 1.14.15.3), encoded by Mpe_B0606.
- H2O + aldehyde + NAD(+) ⇌ 2 H(+) + NADH(2-) + fatty acid anion in the intracellular. Aldehyde:NAD+ oxidoreductase (EC 1.2.1.3, 1.2.1.5), encoded by Mpe_A0599 or Mpe_A2577 or MetaCyc_GHBE_607_MONOMER or MetaCyc_GHBE_2608_MONOMER.
- H2O + an oxidized flavoprotein + omega-hydroxy fatty acid ⇌ a reduced flavoprotein + dioxygen + fatty acid anion in the intracellular. Fatty acid,reduced-flavoprotein:oxygen oxidoreductase (omega-hydroxylating) (EC 1.14.15.3), encoded by Mpe_B0606.
- H2O + aldehyde + an oxidized electron acceptor ⇌ H(+) + AH2 + fatty acid anion in the intracellular. aldehyde:acceptor oxidoreductase (EC 1.2.99.3, 1.2.99.6, 1.2.99.7), encoded by MetaCyc_GHBE_1932_MONOMER.
- H(+) + NADH(2-) + 3-oxolauroyl-CoA ⇌ (S)-3-hydroxylauroyl-CoA + NAD(+) in the intracellular. (S)-3-hydroxydodecanoyl-CoA:NAD+ oxidoreductase (EC 1.1.1.211, 1.1.1.35), encoded by Mpe_A0417 or Mpe_A1775.
- H2O + trans-dodec-2-enoyl-CoA(4-) ⇌ (S)-3-hydroxylauroyl-CoA in the intracellular. (S)-3-Hydroxydodecanoyl-CoA hydro-lyase (EC 4.2.1.17, 4.2.1.74), encoded by Mpe_A0597.
- H(+) + NADH(2-) + aldehyde ⇌ NAD(+) + a primary alcohol in the intracellular. primary_alcohol:NAD+ oxidoreductase (EC 1.1.1.1, 1.1.1.71), encoded by Mpe_A0936 or MetaCyc_GHBE_369_MONOMER or MetaCyc_GHBE_763_MONOMER or MetaCyc_GHBE_886_MONOMER or MetaCyc_GHBE_910_MONOMER or MetaCyc_GHBE_914_MONOMER or MetaCyc_GHBE_1618_MONOMER or MetaCyc_GHBE_3705_MONOMER or MetaCyc_GHBE_945_MONOMER or MetaCyc_GHBE_2090_MONOMER.
- H(+) + NADH(2-) + 3-oxopalmitoyl-CoA(4-) ⇌ NAD(+) + (S)-3-hydroxypalmitoyl-CoA in the intracellular. (S)-3-Hydroxyhexadecanoyl-CoA:NAD+ oxidoreductase (EC 1.1.1.211, 1.1.1.35), encoded by Mpe_A0417 or Mpe_A1775.
- H2O + (E)-hexadec-2-enoyl-CoA ⇌ (S)-3-hydroxypalmitoyl-CoA in the intracellular. (S)-3-Hydroxyhexadecanoyl-CoA hydro-lyase (EC 4.2.1.17, 4.2.1.74), encoded by Mpe_A0597.
- H(+) + lauroyl-CoA(4-) + FAD ⇌ H(+) + FADH2 + trans-dodec-2-enoyl-CoA(4-) in the intracellular. Lauroyl-CoA:(acceptor) 2,3-oxidoreductase (EC 1.3.3.6, 1.3.8.7, 1.3.8.8, 1.3.99.-, 1.3.99.13, 1.3.99.3), encoded by Mpe_A1953.
- H(+) + FADH2 + trans-dec-2-enoyl-CoA ⇌ H(+) + decanoyl-CoA + FAD in the intracellular. Decanoyl-CoA:(acceptor) 2,3-oxidoreductase (EC 1.3.3.6, 1.3.8.7, 1.3.8.8, 1.3.99.-, 1.3.99.13, 1.3.99.3), encoded by Mpe_A1953.
- H(+) + octanoyl-CoA(4-) + FAD ⇌ H(+) + FADH2 + trans-oct-2-enoyl-CoA in the intracellular. Octanoyl-CoA:oxygen 2-oxidoreductase (EC 1.3.3.6, 1.3.8.7, 1.3.8.8, 1.3.99.-, 1.3.99.13, 1.3.99.3), encoded by Mpe_A1953.
- H(+) + FADH2 + trans-hex-2-enoyl-CoA ⇌ H(+) + hexanoyl-CoA + FAD in the intracellular. Hexanoyl-CoA:(acceptor) 2,3-oxidoreductase (EC 1.3.3.6, 1.3.8.1, 1.3.8.7, 1.3.8.8, 1.3.99.-, 1.3.99.13, 1.3.99.2, 1.3.99.3), encoded by Mpe_A1777 or Mpe_A1953.
- H(+) + CO(2) + crotonoyl-CoA(4-) + FADH2 ⇌ 2 H(+) + glutaryl-CoA(5-) + FAD in the intracellular. Glutaryl-CoA:(acceptor) 2,3-oxidoreductase (decarboxylating) (EC 1.3.8.6, 1.3.99.7), encoded by Mpe_A3170.
- H(+) + palmitoyl-CoA + FAD ⇌ H(+) + FADH2 + (E)-hexadec-2-enoyl-CoA in the intracellular. Palmitoyl-CoA:oxygen 2-oxidoreductase (EC 1.3.3.6, 1.3.8.7, 1.3.8.8, 1.3.8.9, 1.3.99.-, 1.3.99.13, 1.3.99.3), encoded by Mpe_A1953.
- diphosphate(3-) + AMP + palmitoyl-CoA ⇌ palmitate + CoA + ATP in the intracellular. Palmitate:CoA ligase (AMP-forming) (EC 6.2.1.12, 6.2.1.3), encoded by Mpe_A0353 or Mpe_A2687 or Mpe_A3572 or MetaCyc_GHBE_2700_MONOMER.